Pentose phosphate pathway in an organism or community that the file does not name
Subsystem of SRR9222120.asm1 (Gibbons-Lab/2021_microbiome_course_data), a genome-scale metabolic model of an organism or community that the file does not name. It holds 14 reactions and 15 genes.
The model file names no subsystems; reactions are grouped by the subsystem or pathway that their identifiers have in BiGG, VMH, KEGG or MetaCyc, so a group may be only a fragment of its pathway.

- D-Glucose 6-phosphate ⇌ Beta D glucose 6 phosphate in the cytosol. Glucose 6 phosphate isomerase (EC 5.1.3.15, 5.3.1.9), encoded by k141_130_22. MetaNetX MNXR99909.
- Beta D glucose 6 phosphate + NADP+ → 6-phospho-D-glucono-1,5-lactone + H+ + NADPH in the cytosol. Beta-D-Glucose-6-phosphate NADP+ 1-oxoreductase (EC 1.1.1.363, 1.1.1.49), no gene assigned. KEGG R02736; MetaNetX MNXR99903.
- 6-phospho-D-glucono-1,5-lactone + H2O → 6-Phospho-D-gluconate + H+ in the cytosol. 6-phosphogluconolactonase (EC 3.1.1.31), encoded by k141_3_240. Rhea 12556, 12557; KEGG R02035; MetaNetX MNXR102539.
- 6-Phospho-D-gluconate → 2-Dehydro-3-deoxy-D-gluconate 6-phosphate + H2O in the cytosol. 6-phosphogluconate dehydratase (EC 4.2.1.12), encoded by k141_12_2. Rhea 17277, 17278; KEGG R02036; MetaNetX MNXR97898.
- 2-Dehydro-3-deoxy-D-gluconate 6-phosphate → Glyceraldehyde 3-phosphate + Pyruvate in the cytosol. 2-dehydro-3-deoxy-phosphogluconate aldolase (EC 4.1.2.14, 4.1.2.55), encoded by k141_26_24. Rhea 17089, 17090; KEGG R05605; MetaNetX MNXR97897.
- Alpha-D-Ribose 5-phosphate + D-Xylulose 5-phosphate ⇌ Glyceraldehyde 3-phosphate + Sedoheptulose 7-phosphate in the cytosol. Transketolase (EC 2.2.1.1), encoded by k141_101_69. MetaNetX MNXR104868.
- D-Erythrose 4-phosphate + D-Xylulose 5-phosphate ⇌ D-Fructose 6-phosphate + Glyceraldehyde 3-phosphate in the cytosol. Transketolase (EC 2.2.1.1), encoded by k141_101_69. Rhea 27626, 27627; KEGG R01830; MetaNetX MNXR104869.
- ATP + Sedoheptulose 7-phosphate → ADP + H+ + Sedoheptulose 1,7-bisphosphate in the cytosol. Phosphofructokinase (s7p) (EC 2.7.1.11), encoded by k141_146_49. Rhea 31443, 31444; KEGG R01843; MetaNetX MNXR102510.
- Sedoheptulose 1,7-bisphosphate ⇌ Dihydroxyacetone phosphate + D-Erythrose 4-phosphate in the cytosol. Sedoheptulose 1,7-bisphosphate D-glyceraldehyde-3-phosphate-lyase (EC 4.1.2.13), encoded by k141_102_13 or k141_65_110. Rhea 30167, 30168; KEGG R01829; MetaNetX MNXR99461.
- H2O + Sedoheptulose 1,7-bisphosphate → Phosphate + Sedoheptulose 7-phosphate in the cytosol. Sedoheptulose-bisphosphatase (EC 3.1.3.11, 3.1.3.37), encoded by k141_3_42 or k141_73_63. Rhea 17461, 17462; KEGG R01845; MetaNetX MNXR104279.
- 6-Phospho-D-gluconate + NADP+ → CO2 + NADPH + D-Ribulose 5-phosphate in the cytosol. Phosphogluconate dehydrogenase (EC 1.1.1.351, 1.1.1.44), encoded by k141_146_34. Rhea 10116, 10117; KEGG R01528; MetaNetX MNXR100389.
- D-Ribulose 5-phosphate ⇌ D-Xylulose 5-phosphate in the cytosol. Ribulose 5-phosphate 3-epimerase (EC 5.1.3.1), encoded by k141_144_132. Rhea 13677, 13678; KEGG R01529; MetaNetX MNXR104083.
- Alpha-D-Ribose 5-phosphate ⇌ D-Ribulose 5-phosphate in the cytosol. Ribose-5-phosphate isomerase (EC 5.3.1.6), encoded by k141_136_65 or k141_3_193. MetaNetX MNXR104084.
- 2-deoxy-alpha-D-ribose 1-phosphate → 2-Deoxy-D-ribose 5-phosphate + 2 H+ in the cytosol. PPM2_2, encoded by k141_138_90.